Alternate Carbon Metabolism in an organism or community that the file does not name
Subsystem of E. coli iJR904 (bioasp/meneco-pp), a genome-scale metabolic model of an organism or community that the file does not name. It holds 128 reactions.
The model file names no subsystems; reactions are grouped by the subsystem or pathway that their identifiers have in BiGG, VMH, KEGG or MetaCyc, so a group may be only a fragment of its pathway.

- 2-Dehydro-D-gluconate + H+ + Nicotinamide adenine dinucleotide - reduced → D-Gluconate + Nicotinamide adenine dinucleotide in the cytosol. 2-dehydro-D-gluconate reductase (NADH), no gene assigned.
- ATP C10H12N5O13P3 + D-Gluconate → ADP C10H12N5O10P2 + H+ + 6-Phospho-D-gluconate in the cytosol. Gluconokinase (EC 2.7.1.12), no gene assigned.
- 2-Dehydro-D-gluconate + H+ + Nicotinamide adenine dinucleotide phosphate - reduced → Nicotinamide adenine dinucleotide phosphate + D-Gluconate in the cytosol. 2-dehydro-D-gluconate reductase (NADPH) (EC 1.1.1.215), no gene assigned.
- 3-hydroxycinnamic acid + H+ + Nicotinamide adenine dinucleotide - reduced + O2 → 2,3-dihydroxicinnamic acid + H2O + Nicotinamide adenine dinucleotide in the cytosol. 3-hydroxycinnamate hydroxylase (EC 1.14.13.127), no gene assigned.
- 2,3-dihydroxicinnamic acid + O2 → H+ + 2-hydroxy-6-ketononatrienedioate in the cytosol. 2,3-dihydroxycinnamate 1,2-dioxygenase (EC 1.13.11.16), no gene assigned.
- 3-(3-hydroxy-phenyl)propionate + H+ + Nicotinamide adenine dinucleotide - reduced + O2 → H2O + Nicotinamide adenine dinucleotide + 3-(2,3-Dihydroxyphenyl)propanoate in the cytosol. 3-(3-hydroxy-phenyl)propionate hydroxylase (EC 1.14.13.127), no gene assigned.
- 3-(2,3-Dihydroxyphenyl)propanoate + O2 → 2-Hydroxy-6-oxonona-2,4-diene-1,9-dioate + H+ in the cytosol. 2,3-dihydroxypheylpropionate 1,2-dioxygenase (EC 1.13.11.16), no gene assigned.
- ru5p-D ⇌ D-Arabinose 5-phosphate in the cytosol. Arabinose-5-phosphate isomerase (EC 5.3.1.13), no gene assigned.
- N-acetylmuramate 6-phosphate + H2O → lac-D + N-Acetyl-D-glucosamine 6-phosphate in the cytosol. N-acetylmuramate 6-phosphate hydrolase (EC 4.2.1.126), no gene assigned.
- N-Acetyl-D-glucosamine 6-phosphate + H2O → Acetate + D-Glucosamine 6-phosphate in the cytosol. N-acetylglucosamine-6-phosphate deacetylase (EC 3.5.1.25), no gene assigned.
- D-Glucosamine 6-phosphate + H2O → Ammonium + D-Fructose 6-phosphate in the cytosol. Glucosamine-6-phosphate deaminase (EC 3.5.99.6), no gene assigned.
- Allulose 6-phosphate ⇌ D-Fructose 6-phosphate in the cytosol. Allulose 6-phosphate epimerase (EC 5.1.3, 5.1.3.-), no gene assigned.
- D-Fructose 6-phosphate + H2O → Phosphate + D-Fructose in the cytosol. D-fructose 6-phosphate phosphatase, no gene assigned.
- glc-D ⇌ D-Fructose in the cytosol. Xylose isomerase (EC 5.3.1.5), no gene assigned.
- D-Mannitol 1-phosphate + Nicotinamide adenine dinucleotide ⇌ H+ + D-Fructose 6-phosphate + Nicotinamide adenine dinucleotide - reduced in the cytosol. Mannitol-1-phosphate 5-dehydrogenase (EC 1.1.1.17), no gene assigned.
- Nicotinamide adenine dinucleotide + D-Sorbitol 6-phosphate ⇌ H+ + D-Fructose 6-phosphate + Nicotinamide adenine dinucleotide - reduced in the cytosol. Sorbitol-6-phosphate dehydrogenase (EC 1.1.1.140), no gene assigned.
- N-Acetylneuraminate → Pyruvate + N-Acetyl-D-mannosamine in the cytosol. N-Acetylneuraminate lyase (EC 4.1.3.3), no gene assigned.
- 2-Dehydro-3-deoxy-D-galactonate 6-phosphate ⇌ Pyruvate + Glyceraldehyde 3-phosphate in the cytosol. 2-dehydro-3-deoxy-6-phosphogalactonate aldolase (EC 4.1.2.21, 4.1.2.55), no gene assigned.
- tagdp-D ⇌ Glyceraldehyde 3-phosphate + Dihydroxyacetone phosphate in the cytosol. Tagatose-bisphosphate aldolase (EC 4.1.2.40), no gene assigned.
- L-Fuculose 1-phosphate ⇌ lald-L + Dihydroxyacetone phosphate in the cytosol. L-fuculose 1-phosphate aldolase (EC 4.1.2.17), no gene assigned.
- L-Rhamnulose 1-phosphate ⇌ lald-L + Dihydroxyacetone phosphate in the cytosol. Rhamnulose-1-phosphate aldolase (EC 4.1.2.19), no gene assigned.
- H+ + lald-L + Nicotinamide adenine dinucleotide - reduced ⇌ (S)-Propane-1,2-diol + Nicotinamide adenine dinucleotide in the cytosol. Lacaldehyde reductase (S-propane-1,2-diol forming) (EC 1.1.1.77), no gene assigned.
- Adenosine + H2O → rib-D + Adenine in the cytosol. Adenosine hydrolase (EC 3.2.2.1, 3.2.2.7, 3.2.2.8), no gene assigned.
- D-Glyceraldehyde + H+ + Nicotinamide adenine dinucleotide - reduced ⇌ Nicotinamide adenine dinucleotide + Glycerol in the cytosol. Alcohol dehydrogenase (glycerol) (EC 1.1.1.21, 1.1.1.72), no gene assigned.
- Glycerol + Nicotinamide adenine dinucleotide → H+ + Dihydroxyacetone + Nicotinamide adenine dinucleotide - reduced in the cytosol. Glycerol dehydrogenase (EC 1.1.1.6), no gene assigned.
- Dihydroxyacetone + Phosphoenolpyruvate → Pyruvate + Dihydroxyacetone phosphate in the cytosol. Dihydroxyacetone phosphotransferase (EC 2.7.1.121), no gene assigned.
- ATP C10H12N5O13P3 + Glycerol → ADP C10H12N5O10P2 + H+ + Glycerol 3-phosphate in the cytosol. Glycerol kinase (EC 2.7.1.30), no gene assigned.
- Glycerol 3-phosphate + H2O → Phosphate + Glycerol in the cytosol. Glycerol-3-phosphatase (EC 3.1.3.2, 3.1.3.21), no gene assigned.
- H2O + Nicotinamide adenine dinucleotide phosphate + Propanal → 2 H+ + Nicotinamide adenine dinucleotide phosphate - reduced + Propionate (n-C3:0) in the cytosol. Aldehyde dehydrogenase (propanal, NADP), no gene assigned.
- ATP C10H12N5O13P3 + Coenzyme A + Propionate (n-C3:0) → ADP C10H12N5O10P2 + Propanoyl-CoA + Phosphate in the cytosol. Acetate-CoA ligase (ADP-forming) (EC 6.2.1.13), no gene assigned.
- H2O + Oxaloacetate + Propanoyl-CoA → H+ + 2-Methylcitrate + Coenzyme A in the cytosol. 2-methylcitrate synthase (EC 2.3.3.5), no gene assigned.
- 2-Methylcitrate → H2O + Cis-2-Methylaconitate in the cytosol. 2-methylcitrate dehydratase (EC 4.2.1.79), no gene assigned.
- Propanoyl-CoA + Succinate → Succinyl-CoA + Propionate (n-C3:0) in the cytosol. Propanoyl-CoA: succinate CoA-transferase (EC 2.8.3.1), no gene assigned.
- ADP C10H12N5O10P2 + Propanoyl phosphate ⇌ ATP C10H12N5O13P3 + Propionate (n-C3:0) in the cytosol. Propionate kinase (EC 2.7.2.15), no gene assigned.
- Succinyl-CoA → (R)-Methylmalonyl-CoA in the cytosol. Methylmalonyl-CoA mutase (EC 5.4.99.2), no gene assigned.
- (R)-Methylmalonyl-CoA ⇌ (S)-Methylmalonyl-CoA in the cytosol. Methylmalonyl-CoA epimerase (EC 5.1.99.1), no gene assigned.
- Phosphate + Propanoyl-CoA → Propanoyl phosphate + Coenzyme A in the cytosol. Phosphate acetyltransferase (EC 2.3.1.222, 2.3.1.8), no gene assigned.
- Butanal C4H8O + H2O + Nicotinamide adenine dinucleotide → Butyrate (n-C4:0) + 2 H+ + Nicotinamide adenine dinucleotide - reduced in the cytosol. Aldehyde dehydrogenase (butanal, NAD), no gene assigned.
- all-D + ATP C10H12N5O13P3 → ADP C10H12N5O10P2 + H+ + D-Allose 6-phosphate in the cytosol. Allose kinase (EC 2.7.1.55), no gene assigned.
- D-Allose 6-phosphate ⇌ Allulose 6-phosphate in the cytosol. Allose 6-phosphate isomerase (EC 5.3.1.6), no gene assigned.
- Allantoate + 2 H2O + 2 H+ → (-)-Ureidoglycolate + CO2 + 2 Ammonium in the cytosol. Allantoate amidohydrolase (EC 3.5.3.9), no gene assigned.
- Nicotinamide adenine dinucleotide + (-)-Ureidoglycolate → H+ + Oxalureate + Nicotinamide adenine dinucleotide - reduced in the cytosol. Ureidoglycolate dehydrogenase (EC 1.1.1.154, 1.1.1.350), no gene assigned.
- D-Altronate → 2-Dehydro-3-deoxy-D-gluconate + H2O in the cytosol. Altronate hydrolase (EC 4.2.1.7), no gene assigned.
- arab-L ⇌ rbl-L in the cytosol. L-arabinose isomerase (EC 5.3.1.4, 5.3.1.5), no gene assigned.
- ATP C10H12N5O13P3 + rbl-L → ADP C10H12N5O10P2 + H+ + ru5p-L in the cytosol. L-ribulokinase (L-ribulose) (EC 2.7.1.16), no gene assigned.
- ru5p-L ⇌ xu5p-D in the cytosol. L-ribulose-phosphate 4-epimerase (EC 5.1.3.4), no gene assigned.
- L-ascorbate-6-phosphate + H2O → H+ + 3-keto-L-gulonate-6-phosphate in the cytosol. L-ascorbate 6-phosphate lactonase (EC 3.1.1, 3.1.1.-), no gene assigned.
- Cytidine + H2O → Cytosine + rib-D in the cytosol. Cytidine hydrolase (EC 3.2.2.3, 3.2.2.8), no gene assigned.
- 2,3-diaminopropionate + H2O → Pyruvate + 2 Ammonium in the cytosol. 2,3-diaminopropionate amonnia lyase (EC 4.3.1.15), no gene assigned.
- Cis-3-(3-carboxyethenyl)-3,5-cyclohexadiene-1,2-diol + Nicotinamide adenine dinucleotide → H+ + 2,3-dihydroxicinnamic acid + Nicotinamide adenine dinucleotide - reduced in the cytosol. 2,3-dihydroxycinnamate dehydrogenase (EC 1.3.1.87), no gene assigned.
- 2,5-diketo-D-gluconate + H+ + Nicotinamide adenine dinucleotide phosphate - reduced → Nicotinamide adenine dinucleotide phosphate + 2-Dehydro-L-gulonate in the cytosol. 2,5-diketo-D-gluconate reductase, no gene assigned.
- 2-Dehydro-L-gulonate + H+ + Nicotinamide adenine dinucleotide - reduced → idon-L + Nicotinamide adenine dinucleotide in the cytosol. 2-dehydro-L-gulonate reductase (NADH), no gene assigned.
- 5-Dehydro-D-gluconate + H+ + Nicotinamide adenine dinucleotide - reduced ⇌ idon-L + Nicotinamide adenine dinucleotide in the cytosol. L-idonate 5-dehydrogenase (EC 1.1.1.264, 1.1.1.366), no gene assigned.
- 2-Dehydro-L-gulonate + H+ + Nicotinamide adenine dinucleotide phosphate - reduced → Nicotinamide adenine dinucleotide phosphate + idon-L in the cytosol. 2-dehydro-L-gulonate reductase (NADPH), no gene assigned.
- 2,5-diketo-D-gluconate + H+ + Nicotinamide adenine dinucleotide - reduced → 5-Dehydro-D-gluconate + Nicotinamide adenine dinucleotide in the cytosol. 2,5-diketo-D-gluconate reductase (NADH), no gene assigned.
- 5-Dehydro-D-gluconate + H+ + Nicotinamide adenine dinucleotide phosphate - reduced → Nicotinamide adenine dinucleotide phosphate + idon-L in the cytosol. L-indonate 5-dehydrogenase (NADP) (EC 1.1.1.264), no gene assigned.
- 2,5-diketo-D-gluconate + H+ + Nicotinamide adenine dinucleotide phosphate - reduced → 5-Dehydro-D-gluconate + Nicotinamide adenine dinucleotide phosphate in the cytosol. 2,5-diketo-D-gluconate reductase (NADPH) (EC 1.1.1, 1.1.1.215), no gene assigned.
- 2,3-Dioxo-L-gulonate + H+ + Nicotinamide adenine dinucleotide - reduced → 3-Dehydro-L-gulonate + Nicotinamide adenine dinucleotide in the cytosol. 2,3 dioxo-L-gulonate reductase (EC 1.1.1.130), no gene assigned.
- 3-Dehydro-L-gulonate + ATP C10H12N5O13P3 → ADP C10H12N5O10P2 + H+ + 3-keto-L-gulonate-6-phosphate in the cytosol. 3-keto-L-gulonate kinase (EC 2.7.1.53), no gene assigned.
- fuc-L ⇌ fcl-L in the cytosol. L-fucose isomerase (EC 5.3.1.3), no gene assigned.
- H2O + Sucrose 6-phosphate → D-Glucose 6-phosphate + D-Fructose in the cytosol. Beta-fructofuranosidase (EC 3.2.1.26), no gene assigned.
- Fructoselysine Phosphate + H2O ⇌ D-Glucose 6-phosphate + lys-L in the cytosol. Fructoselysine phosphate deglycase, no gene assigned.
- D-Glucose 1-phosphate ⇌ D-Glucose 6-phosphate in the cytosol. Phosphoglucomutase (EC 5.4.2.2, 5.4.2.5, 5.4.2.8), no gene assigned.
- ATP C10H12N5O13P3 + D-Fructose 1-phosphate → ADP C10H12N5O10P2 + H+ + D-Fructose 1,6-bisphosphate in the cytosol. Fructose-1-phosphate kinase (EC 2.7.1.56), no gene assigned.
- Psicoselysine ⇌ Fructoselysine in the cytosol. Fructoselysine 3-epimerase, no gene assigned.
- ATP C10H12N5O13P3 + Fructoselysine → ADP C10H12N5O10P2 + H+ + Fructoselysine Phosphate in the cytosol. Fructoselysine Kinase, no gene assigned.
- Glycerol 2-phosphate + H2O → Phosphate + Glycerol in the periplasm. Glycerol 2-phosphate phosphatase (periplasmic) (EC 3.1.3.19), no gene assigned.
- galct-D → H2O + 5-Dehydro-4-deoxy-D-glucarate in the cytosol. Galactarate dehydratase (EC 4.2.1.42), no gene assigned.
- 5-Dehydro-4-deoxy-D-glucarate → Pyruvate + 2-Hydroxy-3-oxopropanoate in the cytosol. 5-dehydro-4-deoxyglucarate aldolase (EC 4.1.2.20), no gene assigned.
- Hydroxypyruvate ⇌ 2-Hydroxy-3-oxopropanoate in the cytosol. Hydroxypyruvate isomerase (EC 5.3.1.22), no gene assigned.
- 2-Hydroxy-3-oxopropanoate + H+ + Nicotinamide adenine dinucleotide - reduced ⇌ Nicotinamide adenine dinucleotide + (R)-Glycerate in the cytosol. Tartronate semialdehyde reductase (EC 1.1.1, 1.1.1.60), no gene assigned.
- galctn-L + Nicotinamide adenine dinucleotide → H+ + D-Tagaturonate + Nicotinamide adenine dinucleotide - reduced in the cytosol. L-galactonate oxidoreductase (EC 1.1.1.), no gene assigned.
- galctn-D → 2-Dehydro-3-deoxy-D-galactonate + H2O in the cytosol. Galactonate dehydratase (EC 4.2.1.140, 4.2.1.6), no gene assigned.
- 2-Dehydro-3-deoxy-D-galactonate + ATP C10H12N5O13P3 → ADP C10H12N5O10P2 + H+ + 2-Dehydro-3-deoxy-D-galactonate 6-phosphate in the cytosol. 2-dehydro-3-deoxygalactonokinase (EC 2.7.1.178, 2.7.1.58), no gene assigned.
- Galactitol 1-phosphate + Nicotinamide adenine dinucleotide ⇌ H+ + tag6p-D + Nicotinamide adenine dinucleotide - reduced in the cytosol. Galactitol-1-phosphate dehydrogenase (EC 1.1.1.251, 1.1.1.), no gene assigned.
- ATP C10H12N5O13P3 + tag6p-D → tagdp-D + ADP C10H12N5O10P2 + H+ in the cytosol. Phosphofructokinase (EC 2.7.1.11, 2.7.1.144, 2.7.1.56), no gene assigned.
- ATP C10H12N5O13P3 + D-Mannose → ADP C10H12N5O10P2 + H+ + D-Mannose 6-phosphate in the cytosol. Hexokinase (D-mannose:ATP) (EC 2.7.1.1, 2.7.1.7), no gene assigned.
- 4-Hydroxy-2-oxopentanoate → Pyruvate + Acetaldehyde in the cytosol. 4-hydroxy-2-oxopentanoate aldolase (EC 4.1.2, 4.1.2.n4, 4.1.3.39), no gene assigned.
- Acetaldehyde + H2O + Nicotinamide adenine dinucleotide → Acetate + 2 H+ + Nicotinamide adenine dinucleotide - reduced in the cytosol. Aldehyde dehydrogenase (acetaldehyde, NAD) (EC 1.2.1.3, 1.2.1.5), no gene assigned.
- H+ + Hydroxypyruvate + Nicotinamide adenine dinucleotide - reduced → Nicotinamide adenine dinucleotide + (R)-Glycerate in the cytosol. Hydroxypyruvate reductase (NADH) (EC 1.1.1.26, 1.1.1.29, 1.1.1.81), no gene assigned.
- H+ + Hydroxypyruvate + Nicotinamide adenine dinucleotide phosphate - reduced → Nicotinamide adenine dinucleotide phosphate + (R)-Glycerate in the cytosol. Hydroxypyruvate reductase (NADPH) (EC 1.1.1, 1.1.1.79, 1.1.1.81), no gene assigned.
- Acetyl-CoA + Hexanoate (n-C6:0) → Acetate + Hexanoyl-CoA (n-C6:0CoA) in the cytosol. Acetyl-CoA:hexanoate-CoA transferase (EC 2.8.3.8), no gene assigned.
- H2O + Lactose C12H22O11 → D-Galactose + glc-D in the cytosol. B-galactosidase (EC 3.2.1.108, 3.2.1.23), no gene assigned.
- lyx-L → xylu-L in the cytosol. Lyxose isomerase (EC 5.3.1.-), no gene assigned.
- ATP C10H12N5O13P3 + xylu-L → ADP C10H12N5O10P2 + H+ + xu5p-L in the cytosol. L-xylulokinase (EC 2.7.1.53), no gene assigned.
- xu5p-L → ru5p-L in the cytosol. L-xylulose 5-phosphate 3-epimerase (EC 5.-.-.-, 5.1.3.22), no gene assigned.
- mal-D + Nicotinamide adenine dinucleotide → Pyruvate + CO2 + Nicotinamide adenine dinucleotide - reduced in the cytosol. Malate decarboxylating oxidoreductase (decarboxylating) (EC 1.1.1.83), no gene assigned.
- Acetyl-CoA + Maltose C12H22O11 ⇌ Acetyl-maltose + Coenzyme A in the cytosol. Maltose O-acetyltransferase (EC 2.3.1.79), no gene assigned.
- D-Mannonate + Nicotinamide adenine dinucleotide ⇌ H+ + D-Fructuronate + Nicotinamide adenine dinucleotide - reduced in the cytosol. Mannonate oxidoreductase (EC 1.1.1.57), no gene assigned.
- H2O + 2(alpha-D-Mannosyl-6-phosphate)-D-glycerate → D-Mannose 6-phosphate + (R)-Glycerate in the cytosol. 2-O-alpha-mannosyl-6-phosphate-D-glycerate hydrolase (EC 3.2.1.170), no gene assigned.
- Maltoheptaose + Phosphate ⇌ Maltohexaose + D-Glucose 1-phosphate in the cytosol. Maltodextrin phosphorylase (maltoheptaose) (EC 2.4.1.1), no gene assigned.
- Maltopentaose + Phosphate ⇌ D-Glucose 1-phosphate + Maltotetraose in the cytosol. Maltodextrin phosphorylase (maltopentaose) (EC 2.4.1.1), no gene assigned.
- Alpha-D-Galactose 1-phosphate + UDPglucose ⇌ D-Glucose 1-phosphate + UDPgalactose in the cytosol. UDPglucose--hexose-1-phosphate uridylyltransferase (EC 2.7.7.12), no gene assigned.
- UDPglucose ⇌ UDPgalactose in the cytosol. UDPglucose 4-epimerase (EC 5.1.3.2), no gene assigned.
- Maltose C12H22O11 + Maltotetraose → glc-D + Maltopentaose in the cytosol. Amylomaltase (maltotetraose) (EC 2.4.1.25), no gene assigned.
- H2O + Maltotetraose → Maltotriose C18H32O16 + glc-D in the cytosol. Maltodextrin glucosidase (maltotetraose), no gene assigned.
- Maltose C12H22O11 + Maltotriose C18H32O16 → Maltotetraose + glc-D in the cytosol. Amylomaltase (maltotriose) (EC 2.4.1.25), no gene assigned.
- D-Mannonate → 2-Dehydro-3-deoxy-D-gluconate + H2O in the cytosol. D-mannonate hydrolyase (EC 4.2.1.8), no gene assigned.
- 2-Oxobutanoate + Coenzyme A → Propanoyl-CoA + Formate in the cytosol. 2-Oxobutanoate formate lyase (EC 2.3.1, 2.3.1.54), no gene assigned.
- 2-Phosphoglycolate + H2O → Phosphate + Glycolate C2H3O3 in the cytosol. Phosphoglycolate phosphatase (EC 3.1.3.18), no gene assigned.
- Glycolate C2H3O3 + Menaquinone 8 → Menaquinol 8 + Glyoxylate in the cytosol. Glycolate oxidase, no gene assigned.
- 2-Demethylmenaquinone 8 + Glycolate C2H3O3 → 2-Demethylmenaquinol 8 + Glyoxylate in the cytosol. Glycolate oxidase, no gene assigned.
- 6 H2O + Myo-Inositol hexakisphosphate → 6 Phosphate + Myo-Inositol in the periplasm. Phytase (periplasm), no gene assigned.
- Alpha-D-Ribose 1-phosphate ⇌ Alpha-D-Ribose 5-phosphate in the cytosol. Phosphopentomutase (EC 5.4.2, 5.4.2.2, 5.4.2.7), no gene assigned.
- H2O + Alpha-D-Ribose 5-phosphate → rib-D + Phosphate in the cytosol. Ribose 5-phosphate phosphatase, no gene assigned.
- H+ + Nicotinamide adenine dinucleotide - reduced + O2 + Phenylpropanoate → Cis-3-(3-carboxyethyl)-3,5-cyclohexadiene-1,2-diol + Nicotinamide adenine dinucleotide in the cytosol. Phenylpropanoate Dioxygenase (EC 1.14.12.19), no gene assigned.
- Cis-3-(3-carboxyethyl)-3,5-cyclohexadiene-1,2-diol + Nicotinamide adenine dinucleotide → H+ + 3-(2,3-Dihydroxyphenyl)propanoate + Nicotinamide adenine dinucleotide - reduced in the cytosol. 2,3-dihydroxyphenylpropionate dehydrogenase (EC 1.3.1.87), no gene assigned.
- ATP C10H12N5O13P3 + Alpha-D-Ribose 1-phosphate → ADP C10H12N5O10P2 + H+ + D-Ribose 1,5-bisphosphate in the cytosol. Ribose 1-phosphokinase, no gene assigned.
- ATP C10H12N5O13P3 + D-Ribose 1,5-bisphosphate → ADP C10H12N5O10P2 + 5-Phospho-alpha-D-ribose 1-diphosphate in the cytosol. Ribose-1,5-bisphosphokinase (EC 2.7.4.23), no gene assigned.
- H2O + Alpha-D-Ribose 5-phosphate → Phosphate + rib-D in the periplasm. Ribose 5-phosphate phosphatase, no gene assigned.
- L-Rhamnose ⇌ L-Rhamnulose in the cytosol. L-rhamnose isomerase (EC 5.3.1.14), no gene assigned.
- ATP C10H12N5O13P3 + L-Rhamnulose → ADP C10H12N5O10P2 + H+ + L-Rhamnulose 1-phosphate in the cytosol. Rhamnulokinase (EC 2.7.1.5), no gene assigned.
- tartr-L → H2O + Oxaloacetate in the cytosol. L(+)-tartrate dehydratase (EC 4.2.1.32), no gene assigned.
- 2-Oxoglutarate + O2 + Taurine C2H7NO3S → Sulfite + CO2 + Succinate + H+ + Aminoacetaldehyde in the cytosol. Taurine dioxygenase (EC 1.14.11.17), no gene assigned.
- H2O + Alpha,alpha'-Trehalose 6-phosphate → D-Glucose 6-phosphate + glc-D in the cytosol. Trehalose-6-phosphate hydrolase (EC 3.2.1.122, 3.2.1.93), no gene assigned.
- H2O + Trehalose → 2 glc-D in the cytosol. Alpha,alpha-trehalase (EC 3.2.1.28), no gene assigned.
- H2O + Trehalose → 2 glc-D in the periplasm. Alpha,alpha-trehalase (periplasm) (EC 3.2.1.28), no gene assigned.
- H2O + UDP-N-acetyl-D-galactosamine → UMP C9H11N2O9P + N-Acetyl-D-galactosamine 1-phosphate + 2 H+ in the periplasm. UDP-N-acetyl-D-galactosamine pyrophosphohydrolase (periplasm) (EC 3.6.1.45), no gene assigned.
- H2O + UDP-N-acetyl-D-glucosamine → UMP C9H11N2O9P + N-Acetyl-D-glucosamine 1-phosphate + 2 H+ in the periplasm. UDP-N-acetyl-D-glucosamine pyrophosphohydrolase (periplasm) (EC 3.6.1.45), no gene assigned.
- N-Acetyl-D-glucosamine 1-phosphate + H2O → Phosphate + N-Acetyl-D-glucosamine in the periplasm. N-acetyl-D-glucosamine 1-phosphatase (periplasm) (EC 3.1.3.10), no gene assigned.
- H2O + UDPgalactose → UMP C9H11N2O9P + Alpha-D-Galactose 1-phosphate + 2 H+ in the periplasm. UDPgalactose pyrophosphohydrolase (EC 3.6.1.45), no gene assigned.
- Alpha-D-Galactose 1-phosphate + H2O → Phosphate + D-Galactose in the periplasm. D-galactose 1-phosphatase (EC 3.1.3.94), no gene assigned.
- H2O + UDPglucose → UMP C9H11N2O9P + D-Glucose 1-phosphate + 2 H+ in the periplasm. UDPglucose pyrophosphohydrolase (EC 3.6.1.45, 3.6.1.8, 3.6.1.9), no gene assigned.
- H2O + UDP-D-glucuronate → UMP C9H11N2O9P + D-Glucuronate 1-phosphate + 2 H+ in the periplasm. UDP-D-glucuronate pyrophosphohydrolase (periplasm), no gene assigned.
- Gamma-glutamyl-gamma-butyraldehyde + H2O + Nicotinamide adenine dinucleotide phosphate ⇌ 2 H+ + Nicotinamide adenine dinucleotide phosphate - reduced + Gamma-glutamyl-gamma aminobutyric acid in the cytosol. Gamma-glutamyl-gamma aminobutyric acid dehydrogenase (EC 1.2.1.-), no gene assigned.
- Gamma-glutamyl-gamma aminobutyric acid + H2O → glu-L + 4-Aminobutanoate in the cytosol. Gamma-glutamyl-gamma-aminobutyric acid hydrolase (EC 3.5.1.94), no gene assigned.
- ATP C10H12N5O13P3 + glu-L + Putrescine → ADP C10H12N5O10P2 + H+ + Gamma-glutamyl-putrescine + Phosphate in the cytosol. Gamma glutamyl putrescine synthase (EC 6.3.1.11), no gene assigned.
- Gamma-glutamyl-putrescine + H2O + O2 → Hydrogen peroxide + Ammonium + Gamma-glutamyl-gamma-butyraldehyde in the cytosol. Gamma glutamyl putrescine oxidase, no gene assigned.